One subsystem of AGORA2 Helicobacter pylori HP260ASii, a genome-scale metabolic model of Helicobacter pylori HP260ASii, version 2.01: 148 reactions and 32 genes.
Reactions are grouped by the subsystem they have in other AGORA2 strains.

1. S-adenosylhomocysteine nucleosidase, EC 3.2.2.9
   S-Adenosyl-L-homocysteine + H2O → Adenine + S-Ribosyl-L-homocysteine  (cytoplasm)

2. 14-methyl-hexa-decanoyl-ACP[acyl-carrier-protein] transferase, EC 2.3.1.180
   14-methyl-hexa-decanoyl-ACP + CoA ⇌ acyl carrier protein + fa12coa,Anteiso-C17:0 CoA Anteisoheptadecanoyl-CoA  (cytoplasm)
   Genes: WP_001952736.1 or HMPREF1450_RS04475

3. 2-methylbutanoyl-CoA[acyl-carrier-protein] transferase, EC 2.3.1.180
   2-methylbutanoyl-CoA(4-) + acyl carrier protein ⇌ 2-methylbutanoyl-ACP,2-methylbutyryl-ACP + CoA  (cytoplasm)
   Genes: HMPREF1450_RS04475 or WP_001952736.1

4. 12-methyl-tetra-decanoyl-ACP[acyl-carrier-protein] transferase, EC 2.3.1.180
   12-methyl-tetra-decanoyl-ACP + CoA ⇌ acyl carrier protein + fa4coa,Anteiso-C15:0 CoA Anteisopentadecanoyl-CoA  (cytoplasm)
   Genes: HMPREF1450_RS04475 or WP_001952736.1

5. 2-methylpropionyl-CoA[acyl-carrier-protein] transferase, EC 2.3.1.180
   acyl carrier protein + isobutyryl-CoA(4-) ⇌ 2-methylpropionyl-ACP,isobutyryl-ACP + CoA  (cytoplasm)
   Genes: WP_001952736.1 or HMPREF1450_RS04475

6. 14-methyl-pentadecanoyl-ACP[acyl-carrier-protein] transferase, EC 2.3.1.180
   14-methyl-pentadecanoyl-ACP + CoA ⇌ acyl carrier protein + fa6coa,Iso-C16:0 CoA Isohexadecanoyl-CoA  (cytoplasm)
   Genes: WP_001952736.1 or HMPREF1450_RS04475

7. 15-methyl-hexa-decanoyl-ACP[acyl-carrier-protein] transferase, EC 2.3.1.180
   15-methyl-hexa-decanoyl-ACP + CoA ⇌ acyl carrier protein + fa11coa, Iso-C17:0 CoA Isoheptadecanoyl-CoA  (cytoplasm)
   Genes: HMPREF1450_RS04475 or WP_001952736.1

8. 13-methyl-tetra-decanoyl-ACP[acyl-carrier-protein] transferase, EC 2.3.1.180
   13-methyl-tetra-decanoyl-ACP + CoA ⇌ acyl carrier protein + fa3coa,Iso-C15:0 CoA Isopentadecanoyl-CoA  (cytoplasm)
   Genes: HMPREF1450_RS04475 or WP_001952736.1

9. 12-methyl-tridecanoyl-ACP[acyl-carrier-protein] transferase, EC 2.3.1.180
   12-methyl-tridecanoyl-ACP + CoA ⇌ acyl carrier protein + fa1coa,Iso-C14:0 CoA Isotetradecanoyl-CoA  (cytoplasm)
   Genes: WP_001952736.1 or HMPREF1450_RS04475

10. 3-methylbutanoyl-CoA[acyl-carrier-protein] transferase, EC 2.3.1.180
   acyl carrier protein + Isovaleryl-CoA ⇌ 3-methylbutanoyl-ACP,isovaleryl-ACP + CoA  (cytoplasm)
   Genes: WP_001952736.1 or HMPREF1450_RS04475

11. Malonyl CoAacyl carrier protein S malonyltransferase
   acyl carrier protein + Malonyl-CoA → CoA + Malonyl-[acyl-carrier protein]  (cytoplasm)
   Genes: HMPREF1450_RS04475 or WP_001952736.1

12. hexadecanoyl-ACP[acyl-carrier-protein] transferase, EC 2.3.1.180
   CoA + Palmitoyl-ACP (n-C16:0ACP) ⇌ acyl carrier protein + Palmitoyl-CoA (n-C16:0CoA)  (cytoplasm)
   Genes: WP_001952736.1 or HMPREF1450_RS04475

13. stearyl-ACP[acyl-carrier-protein] transferase, EC 2.3.1.180
   CoA + Octadecanoyl-ACP (n-C18:0ACP) ⇌ acyl carrier protein + Stearoyl-CoA (n-C18:0CoA)  (cytoplasm)
   Genes: HMPREF1450_RS04475 or WP_001952736.1

14. tetradecanoyl-ACP[acyl-carrier-protein] transferase, EC 2.3.1.180
   CoA + Myristoyl-ACP (n-C14:0ACP) ⇌ acyl carrier protein + Tetradecanoyl-CoA (n-C14:0CoA)  (cytoplasm)
   Genes: WP_001952736.1 or HMPREF1450_RS04475

15. myristoyl-1-acylglycerol-3-phosphate O-acyltransferase, EC 2.3.1.51
   1-tetradecanoyl-sn-glycerol 3-phosphate + Tetradecanoyl-CoA (n-C14:0CoA) → CoA + 1,2-ditetradecanoyl-sn-glycerol 3-phosphate  (cytoplasm)
   Genes: WP_000841244.1 or HMPREF1450_RS10260

16. CDP-diacylglycerol synthetase (n-C14:0), EC 2.7.7.41
   CTP + H+ + 1,2-ditetradecanoyl-sn-glycerol 3-phosphate → CDP-1,2-ditetradecanoylglycerol + Diphosphate  (cytoplasm)
   Genes: HMPREF1450_RS05810 or WP_000656951.1

17. CDP-Diacylglycerol pyrophostatase (n-C14:0), EC 3.6.1.26
   CDP-1,2-ditetradecanoylglycerol + H2O → CMP + 2 H+ + 1,2-ditetradecanoyl-sn-glycerol 3-phosphate  (cytoplasm)
   Genes: HMPREF1450_RS09215

18. Phosphatidylglycerol synthase (n-C14:0), EC 2.7.8.5
   CDP-1,2-ditetradecanoylglycerol + Glycerol 3-phosphate → CMP + H+ + Phosphatidylglycerophosphate (ditetradecanoyl, n-C14:0)  (cytoplasm)
   Genes: HMPREF1450_RS0102235 or WP_001878781.1

19. phosphatidylglycerol phosphate phosphatase (n-C14:0), EC 3.1.3.27
   H2O + Phosphatidylglycerophosphate (ditetradecanoyl, n-C14:0) → Phosphatidylglycerol (ditetradecanoyl, n-C14:0) + phosphate  (cytoplasm)
   Genes: WP_001952643.1 or HMPREF1450_RS02770

20. myristoyl-cardiolipin synthase, EC 2.7.8.-
   2 Phosphatidylglycerol (ditetradecanoyl, n-C14:0) ⇌ cardiolipin (tetratetradecanoyl, n-C14:0) + Glycerol  (cytoplasm)
   Genes: HMPREF1450_RS05940

21. palmitoyl-cardiolipin synthase, EC 2.7.8.-
   2 Phosphatidylglycerol (dihexadecanoyl, n-C16:0) ⇌ cardiolipin (tetrahexadecanoyl, n-C16:0) + Glycerol  (cytoplasm)
   Genes: HMPREF1450_RS05940

22. stearoyl-cardiolipin synthase, EC 2.7.8.-
   2 Phosphatidylglycerol (dioctadecanoyl, n-C18:0) ⇌ cardiolipin (tetraoctadecanoyl, n-C18:0) + Glycerol  (cytoplasm)
   Genes: HMPREF1450_RS05940

23. anteisopentadecanoyl-cardiolipin synthase, EC 2.7.8.-
   2 Phosphatidylglycerol (12-methyl-tetradecanoyl, anteiso-C15) ⇌ cardiolipin (12-methyl-tetradecanoyl, anteiso-C15) + Glycerol  (cytoplasm)
   Genes: HMPREF1450_RS05940

24. anteisoheptadecanoyl-cardiolipin synthase, EC 2.7.8.-
   2 Phosphatidylglycerol (14-methyl-hexadecanoyl, anteiso-C17) ⇌ cardiolipin (14-methyl-hexadecanoyl, anteiso-C17) + Glycerol  (cytoplasm)
   Genes: HMPREF1450_RS05940

25. isotetradecanoyl-cardiolipin synthase, EC 2.7.8.-
   2 Phosphatidylglycerol (12-methyltridecanoyl, iso-C14) ⇌ cardiolipin (12-methyl-tridecanoyl, iso-C14) + Glycerol  (cytoplasm)
   Genes: HMPREF1450_RS05940

26. isopentadecanoyl-cardiolipin synthase, EC 2.7.8.-
   2 Phosphatidylglycerol (13-methyltetradecanoyl, iso-C15) ⇌ cardiolipin (13-methyl-tetradecanoyl, iso-C15) + Glycerol  (cytoplasm)
   Genes: HMPREF1450_RS05940

27. isohexadecanoyl-cardiolipin synthase, EC 2.7.8.-
   2 Phosphatidylglycerol (14-methylpentadecanoyl, iso-C16) ⇌ cardiolipin (14-methyl-pentadecanoyl, iso-C16) + Glycerol  (cytoplasm)
   Genes: HMPREF1450_RS05940

28. isoheptadecanoyl-cardiolipin synthase, EC 2.7.8.-
   2 Phosphatidylglycerol (15-methyl-hexadecanoyl, iso-C17) ⇌ cardiolipin (15-methyl-hexadecanoyl, iso-C17) + Glycerol  (cytoplasm)
   Genes: HMPREF1450_RS05940

29. Phosphatidylserine syntase (n-C14:0), EC 2.7.8.8
   CDP-1,2-ditetradecanoylglycerol + L-serine → CMP + H+ + phosphatidylserine (ditetradecanoyl, n-C14:0)  (cytoplasm)
   Genes: WP_001122222.1 or HMPREF1450_RS08400

30. Phosphatidylserine decarboxylase (n-C14:0), EC 4.1.1.65
   H+ + phosphatidylserine (ditetradecanoyl, n-C14:0) → CO2 + phosphatidylethanolamine (ditetradecanoyl, n-C14:0)  (cytoplasm)
   Genes: WP_001951966.1

31. stearoyl-1-acylglycerol-3-phosphate O-acyltransferase, EC 2.3.1.51
   1-octadecanoyl-sn-glycerol 3-phosphate + Stearoyl-CoA (n-C18:0CoA) → CoA + 1,2-dioctadecanoyl-sn-glycerol 3-phosphate  (cytoplasm)
   Genes: HMPREF1450_RS10260 or WP_000841244.1

32. CDP-diacylglycerol synthetase (n-C18:0), EC 2.7.7.41
   CTP + H+ + 1,2-dioctadecanoyl-sn-glycerol 3-phosphate → CDP-1,2-dioctadecanoylglycerol + Diphosphate  (cytoplasm)
   Genes: HMPREF1450_RS05810 or WP_000656951.1

33. CDP-Diacylglycerol pyrophostatase (n-C18:0), EC 3.6.1.26
   CDP-1,2-dioctadecanoylglycerol + H2O → CMP + 2 H+ + 1,2-dioctadecanoyl-sn-glycerol 3-phosphate  (cytoplasm)
   Genes: HMPREF1450_RS09215

34. Phosphatidylglycerol synthase (n-C18:0), EC 2.7.8.5
   CDP-1,2-dioctadecanoylglycerol + Glycerol 3-phosphate → CMP + H+ + Phosphatidylglycerophosphate (dioctadecanoyl, n-C18:0)  (cytoplasm)
   Genes: HMPREF1450_RS0102235 or WP_001878781.1

35. phosphatidylglycerol phosphate phosphatase (n-C18:0), EC 3.1.3.27
   H2O + Phosphatidylglycerophosphate (dioctadecanoyl, n-C18:0) → Phosphatidylglycerol (dioctadecanoyl, n-C18:0) + phosphate  (cytoplasm)
   Genes: HMPREF1450_RS02770 or WP_001952643.1

36. Phosphatidylserine syntase (n-C18:0), EC 2.7.8.8
   CDP-1,2-dioctadecanoylglycerol + L-serine → CMP + H+ + phosphatidylserine (dioctadecanoyl, n-C18:0)  (cytoplasm)
   Genes: HMPREF1450_RS08400 or WP_001122222.1

37. Phosphatidylserine decarboxylase (n-C18:0), EC 4.1.1.65
   H+ + phosphatidylserine (dioctadecanoyl, n-C18:0) → CO2 + phosphatidylethanolamine (dioctadecanoyl, n-C18:0)  (cytoplasm)
   Genes: WP_001951966.1

38. palmitoyl-1-acylglycerol-3-phosphate O-acyltransferase, EC 2.3.1.51
   1-hexadecanoyl-sn-glycerol 3-phosphate + Palmitoyl-CoA (n-C16:0CoA) → CoA + 1,2-dihexadecanoyl-sn-glycerol 3-phosphate  (cytoplasm)
   Genes: HMPREF1450_RS10260 or WP_000841244.1

39. CDP-diacylglycerol synthetase (n-C16:0), EC 2.7.7.41
   CTP + H+ + 1,2-dihexadecanoyl-sn-glycerol 3-phosphate → CDP-1,2-dihexadecanoylglycerol + Diphosphate  (cytoplasm)
   Genes: WP_000656951.1 or HMPREF1450_RS05810

40. CDP-Diacylglycerol pyrophostatase (n-C16:0), EC 3.6.1.26
   CDP-1,2-dihexadecanoylglycerol + H2O → CMP + 2 H+ + 1,2-dihexadecanoyl-sn-glycerol 3-phosphate  (cytoplasm)
   Genes: HMPREF1450_RS09215

41. Phosphatidylglycerol synthase (n-C16:0), EC 2.7.8.5
   CDP-1,2-dihexadecanoylglycerol + Glycerol 3-phosphate → CMP + H+ + Phosphatidylglycerophosphate (dihexadecanoyl, n-C16:0)  (cytoplasm)
   Genes: WP_001878781.1 or HMPREF1450_RS0102235

42. phosphatidylglycerol phosphate phosphatase (n-C16:0), EC 3.1.3.27
   H2O + Phosphatidylglycerophosphate (dihexadecanoyl, n-C16:0) → Phosphatidylglycerol (dihexadecanoyl, n-C16:0) + phosphate  (cytoplasm)
   Genes: HMPREF1450_RS02770 or WP_001952643.1

43. Phosphatidylserine syntase (n-C16:0), EC 2.7.8.8
   CDP-1,2-dihexadecanoylglycerol + L-serine → CMP + H+ + phosphatidylserine (dihexadecanoyl, n-C16:0)  (cytoplasm)
   Genes: HMPREF1450_RS08400 or WP_001122222.1

44. Phosphatidylserine decarboxylase (n-C16:0), EC 4.1.1.65
   H+ + phosphatidylserine (dihexadecanoyl, n-C16:0) → CO2 + phosphatidylethanolamine (dihexadecanoyl, n-C16:0)  (cytoplasm)
   Genes: WP_001951966.1

45. isotetradecanoyl-1-acylglycerol-3-phosphate O-acyltransferase, EC 2.3.1.51
   1-isotetradecanoyl-sn-glycerol 3-phosphate (12-methyl-tridecanoyl, iso-C14) + fa1coa,Iso-C14:0 CoA Isotetradecanoyl-CoA → CoA + H+ + 1,2-diisotetradecanoyl-sn-glycerol 3-phosphate (12-methyl-tridecanoyl, iso-C14)  (cytoplasm)
   Genes: WP_000841244.1 or HMPREF1450_RS10260

46. isotetradecanoyl-phosphatidate cytidylyltransferase, EC 2.7.7.41
   CTP + H+ + 1,2-diisotetradecanoyl-sn-glycerol 3-phosphate (12-methyl-tridecanoyl, iso-C14) → CDP-1,2-diisotetradecanoylglycerol (12-methyl-tridecanoyl, iso-C14) + Diphosphate  (cytoplasm)
   Genes: HMPREF1450_RS05810 or WP_000656951.1

47. isotetradecanoyl-CDPdiacylglycerolsn-glycerol-3-phosphate 3-phosphatidyltransferase, EC 2.7.8.5
   CDP-1,2-diisotetradecanoylglycerol (12-methyl-tridecanoyl, iso-C14) + Glycerol 3-phosphate → CMP + H+ + Phosphatidylglycerophosphate (12-methyltridecanoyl, iso-C14)  (cytoplasm)
   Genes: HMPREF1450_RS0102235 or WP_001878781.1

48. isotetradecanoyl-Phosphatidylglycerophosphate phosphohydrolase, EC 3.1.3.27
   H2O + Phosphatidylglycerophosphate (12-methyltridecanoyl, iso-C14) → Phosphatidylglycerol (12-methyltridecanoyl, iso-C14) + phosphate  (cytoplasm)
   Genes: HMPREF1450_RS02770 or WP_001952643.1

49. isotetradecanoyl-CDPdiacylglycerol-serine O-phosphatidyltransferase, EC 2.7.8.8
   CDP-1,2-diisotetradecanoylglycerol (12-methyl-tridecanoyl, iso-C14) + L-serine → CMP + H+ + Phosphatidylserine (12-methyl-tridecanoyl, iso-C14)  (cytoplasm)
   Genes: HMPREF1450_RS08400 or WP_001122222.1

50. isotetradecanoyl-phosphatidylserine decarboxylase, EC 4.1.1.65
   H+ + Phosphatidylserine (12-methyl-tridecanoyl, iso-C14) → CO2 + Phosphatidylethanolamine (12-methyl-tridecanoyl, iso-C14)  (cytoplasm)
   Genes: WP_001951966.1

51. isotetradecanoyl-glycerol-3-phosphate O-acyltransferase, EC 2.3.1.15
   Glycerol 3-phosphate + H+ + fa1coa,Iso-C14:0 CoA Isotetradecanoyl-CoA → 1-isotetradecanoyl-sn-glycerol 3-phosphate (12-methyl-tridecanoyl, iso-C14) + CoA  (cytoplasm)
   Genes: WP_025448777.1 or (HMPREF1450_RS05885 and HMPREF1450_RS03990)

52. isopentadecanoyl-1-acylglycerol-3-phosphate O-acyltransferase, EC 2.3.1.51
   1-isopentadecanoyl-sn-glycerol 3-phosphate (13-methyl-tetradecanoyl, iso-C15) + fa3coa,Iso-C15:0 CoA Isopentadecanoyl-CoA → CoA + H+ + 1,2-diisopentadecanoyl-sn-glycerol 3-phosphate (13-methyl-tetradecanoyl, iso-C15)  (cytoplasm)
   Genes: WP_000841244.1 or HMPREF1450_RS10260

53. isopentadecanoyl-phosphatidate cytidylyltransferase, EC 2.7.7.41
   CTP + H+ + 1,2-diisopentadecanoyl-sn-glycerol 3-phosphate (13-methyl-tetradecanoyl, iso-C15) → CDP-1,2-diisopentadecanoylglycerol (13-methyl-tetradecanoyl, iso-C15) + Diphosphate  (cytoplasm)
   Genes: HMPREF1450_RS05810 or WP_000656951.1

54. isopentadecanoyl-CDPdiacylglycerolsn-glycerol-3-phosphate 3-phosphatidyltransferase, EC 2.7.8.5
   CDP-1,2-diisopentadecanoylglycerol (13-methyl-tetradecanoyl, iso-C15) + Glycerol 3-phosphate → CMP + H+ + Phosphatidylglycerophosphate (13-methyltetradecanoyl, iso-C15)  (cytoplasm)
   Genes: WP_001878781.1 or HMPREF1450_RS0102235

55. isopentadecanoyl-Phosphatidylglycerophosphate phosphohydrolase, EC 3.1.3.27
   H2O + Phosphatidylglycerophosphate (13-methyltetradecanoyl, iso-C15) → Phosphatidylglycerol (13-methyltetradecanoyl, iso-C15) + phosphate  (cytoplasm)
   Genes: WP_001952643.1 or HMPREF1450_RS02770

56. isopentadecanoyl-CDPdiacylglycerol-serine O-phosphatidyltransferase, EC 2.7.8.8
   CDP-1,2-diisopentadecanoylglycerol (13-methyl-tetradecanoyl, iso-C15) + L-serine → CMP + H+ + Phosphatidylserine (13-methyl-tetradecanoyl, iso-C15)  (cytoplasm)
   Genes: HMPREF1450_RS08400 or WP_001122222.1

57. isopentadecanoyl-phosphatidylserine decarboxylase, EC 4.1.1.65
   H+ + Phosphatidylserine (13-methyl-tetradecanoyl, iso-C15) → CO2 + Phosphatidylethanolamine (13-methyl-tetradecanoyl, iso-C15)  (cytoplasm)
   Genes: WP_001951966.1

58. isopentadecanoyl-glycerol-3-phosphate O-acyltransferase, EC 2.3.1.15
   Glycerol 3-phosphate + H+ + fa3coa,Iso-C15:0 CoA Isopentadecanoyl-CoA → 1-isopentadecanoyl-sn-glycerol 3-phosphate (13-methyl-tetradecanoyl, iso-C15) + CoA  (cytoplasm)
   Genes: WP_025448777.1 or (HMPREF1450_RS05885 and HMPREF1450_RS03990)

59. isoheptadecanoyl-1-acylglycerol-3-phosphate O-acyltransferase, EC 2.3.1.51
   1-isoheptadecanoyl-sn-glycerol 3-phosphate (15-methyl-hexadecanoyl, iso-C17) + fa11coa, Iso-C17:0 CoA Isoheptadecanoyl-CoA → CoA + 1,2-diisoheptadecanoyl-sn-glycerol 3-phosphate (15-methyl-hexadecanoyl, iso-C17)  (cytoplasm)
   Genes: HMPREF1450_RS10260 or WP_000841244.1

60. isoheptadecanoyl-phosphatidate cytidylyltransferase, EC 2.7.7.41
   CTP + H+ + 1,2-diisoheptadecanoyl-sn-glycerol 3-phosphate (15-methyl-hexadecanoyl, iso-C17) → CDP-1,2-diisoheptadecanoylglycerol (15-methyl-hexadecanoyl, iso-C17) + Diphosphate  (cytoplasm)
   Genes: HMPREF1450_RS05810 or WP_000656951.1

61. isoheptadecanoyl-CDPdiacylglycerolsn-glycerol-3-phosphate 3-phosphatidyltransferase, EC 2.7.8.5
   CDP-1,2-diisoheptadecanoylglycerol (15-methyl-hexadecanoyl, iso-C17) + Glycerol 3-phosphate → CMP + H+ + Phosphatidylglycerophosphate (15-methyl-hexadecanoyl, iso-C17)  (cytoplasm)
   Genes: WP_001878781.1 or HMPREF1450_RS0102235

62. isoheptadecanoyl-Phosphatidylglycerophosphate phosphohydrolase, EC 3.1.3.27
   H2O + Phosphatidylglycerophosphate (15-methyl-hexadecanoyl, iso-C17) → Phosphatidylglycerol (15-methyl-hexadecanoyl, iso-C17) + phosphate  (cytoplasm)
   Genes: HMPREF1450_RS02770 or WP_001952643.1

63. isoheptadecanoyl-CDPdiacylglycerol-serine O-phosphatidyltransferase, EC 2.7.8.8
   CDP-1,2-diisoheptadecanoylglycerol (15-methyl-hexadecanoyl, iso-C17) + L-serine → CMP + H+ + Phosphatidylserine (15-methyl-hexadecanoyl, iso-C17)  (cytoplasm)
   Genes: WP_001122222.1 or HMPREF1450_RS08400

64. isoheptadecanoyl-phosphatidylserine decarboxylase, EC 4.1.1.65
   H+ + Phosphatidylserine (15-methyl-hexadecanoyl, iso-C17) → CO2 + Phosphatidylethanolamine (15-methyl-hexadecanoyl, iso-C17)  (cytoplasm)
   Genes: WP_001951966.1

65. isoheptadecanoyl-glycerol-3-phosphate O-acyltransferase, EC 2.3.1.15
   Glycerol 3-phosphate + fa11coa, Iso-C17:0 CoA Isoheptadecanoyl-CoA → 1-isoheptadecanoyl-sn-glycerol 3-phosphate (15-methyl-hexadecanoyl, iso-C17) + CoA  (cytoplasm)
   Genes: WP_025448777.1 or (HMPREF1450_RS03990 and HMPREF1450_RS05885)

66. isohexadecanoyl-1-acylglycerol-3-phosphate O-acyltransferase, EC 2.3.1.51
   1-isohexadecanoyl-sn-glycerol 3-phosphate (14-methyl-pentadecanoyl, iso-C16) + fa6coa,Iso-C16:0 CoA Isohexadecanoyl-CoA → CoA + H+ + 1,2-diisohexadecanoyl-sn-glycerol 3-phosphate (14-methyl-pentadecanoyl, iso-C16)  (cytoplasm)
   Genes: HMPREF1450_RS10260 or WP_000841244.1

67. isohexadecanoyl-phosphatidate cytidylyltransferase, EC 2.7.7.41
   CTP + H+ + 1,2-diisohexadecanoyl-sn-glycerol 3-phosphate (14-methyl-pentadecanoyl, iso-C16) → CDP-1,2-diisohexadecanoylglycerol (14-methyl-pentadecanoyl, iso-C16) + Diphosphate  (cytoplasm)
   Genes: HMPREF1450_RS05810 or WP_000656951.1

68. isohexadecanoyl-CDPdiacylglycerolsn-glycerol-3-phosphate 3-phosphatidyltransferase, EC 2.7.8.5
   CDP-1,2-diisohexadecanoylglycerol (14-methyl-pentadecanoyl, iso-C16) + Glycerol 3-phosphate → CMP + H+ + Phosphatidylglycerophosphate (14-methylpentadecanoyl, iso-C16)  (cytoplasm)
   Genes: WP_001878781.1 or HMPREF1450_RS0102235

69. isohexadecanoyl-Phosphatidylglycerophosphate phosphohydrolase, EC 3.1.3.27
   H2O + Phosphatidylglycerophosphate (14-methylpentadecanoyl, iso-C16) → Phosphatidylglycerol (14-methylpentadecanoyl, iso-C16) + phosphate  (cytoplasm)
   Genes: WP_001952643.1 or HMPREF1450_RS02770

70. isohexadecanoyl-CDPdiacylglycerol-serine O-phosphatidyltransferase, EC 2.7.8.8
   CDP-1,2-diisohexadecanoylglycerol (14-methyl-pentadecanoyl, iso-C16) + L-serine → CMP + H+ + Phosphatidylserine (14-methyl-pentadecanoyl, iso-C16)  (cytoplasm)
   Genes: WP_001122222.1 or HMPREF1450_RS08400

71. isohexadecanoyl-phosphatidylserine decarboxylase, EC 4.1.1.65
   H+ + Phosphatidylserine (14-methyl-pentadecanoyl, iso-C16) → CO2 + Phosphatidylethanolamine (14-methyl-pentadecanoyl, iso-C16)  (cytoplasm)
   Genes: WP_001951966.1

72. isohexadecanoyl-glycerol-3-phosphate O-acyltransferase, EC 2.3.1.15
   Glycerol 3-phosphate + H+ + fa6coa,Iso-C16:0 CoA Isohexadecanoyl-CoA → 1-isohexadecanoyl-sn-glycerol 3-phosphate (14-methyl-pentadecanoyl, iso-C16) + CoA  (cytoplasm)
   Genes: WP_025448777.1 or (HMPREF1450_RS05885 and HMPREF1450_RS03990)

73. anteisopentadecanoyl-1-acylglycerol-3-phosphate O-acyltransferase, EC 2.3.1.51
   1-anteisopentadecanoyl-sn-glycerol 3-phosphate (12-methyl-tetradecanoyl, anteiso-C15) + fa4coa,Anteiso-C15:0 CoA Anteisopentadecanoyl-CoA → CoA + H+ + 1,2-dianteisopentadecanoyl-sn-glycerol 3-phosphate (12-methyl-tetradecanoyl, anteiso-C15)  (cytoplasm)
   Genes: WP_000841244.1 or HMPREF1450_RS10260

74. anteisopentadecanoyl-phosphatidate cytidylyltransferase, EC 2.7.7.41
   CTP + H+ + 1,2-dianteisopentadecanoyl-sn-glycerol 3-phosphate (12-methyl-tetradecanoyl, anteiso-C15) → CDP-1,2-dianteisopentadecanoylglycerol (12-methyl-tetradecanoyl, anteiso-C15) + Diphosphate  (cytoplasm)
   Genes: WP_000656951.1 or HMPREF1450_RS05810

75. anteisopentadecanoyl-CDPdiacylglycerolsn-glycerol-3-phosphate 3-phosphatidyltransferase, EC 2.7.8.5
   CDP-1,2-dianteisopentadecanoylglycerol (12-methyl-tetradecanoyl, anteiso-C15) + Glycerol 3-phosphate → CMP + H+ + Phosphatidylglycerophosphate (12-methyl-tetradecanoyl, anteiso-C15)  (cytoplasm)
   Genes: HMPREF1450_RS0102235 or WP_001878781.1

76. anteisopentadecanoyl-Phosphatidylglycerophosphate phosphohydrolase, EC 3.1.3.27
   H2O + Phosphatidylglycerophosphate (12-methyl-tetradecanoyl, anteiso-C15) → Phosphatidylglycerol (12-methyl-tetradecanoyl, anteiso-C15) + phosphate  (cytoplasm)
   Genes: HMPREF1450_RS02770 or WP_001952643.1

77. anteisopentadecanoyl-CDPdiacylglycerol-serine O-phosphatidyltransferase, EC 2.7.8.8
   CDP-1,2-dianteisopentadecanoylglycerol (12-methyl-tetradecanoyl, anteiso-C15) + L-serine → CMP + H+ + Phosphatidylserine (12-methyl-tetradecanoyl, anteiso-C15)  (cytoplasm)
   Genes: WP_001122222.1 or HMPREF1450_RS08400

78. anteisopentadecanoyl-phosphatidylserine decarboxylase, EC 4.1.1.65
   H+ + Phosphatidylserine (12-methyl-tetradecanoyl, anteiso-C15) → CO2 + Phosphatidylethanolamine (12-methyl-tetradecanoyl, anteiso-C15)  (cytoplasm)
   Genes: WP_001951966.1

79. anteisopentadecanoyl-glycerol-3-phosphate O-acyltransferase, EC 2.3.1.15
   fa4coa,Anteiso-C15:0 CoA Anteisopentadecanoyl-CoA + Glycerol 3-phosphate + H+ → 1-anteisopentadecanoyl-sn-glycerol 3-phosphate (12-methyl-tetradecanoyl, anteiso-C15) + CoA  (cytoplasm)
   Genes: WP_025448777.1 or (HMPREF1450_RS05885 and HMPREF1450_RS03990)

80. anteisoheptadecanoyl-1-acylglycerol-3-phosphate O-acyltransferase, EC 2.3.1.51
   1-anteisoheptadecanoyl-sn-glycerol 3-phosphate (14-methyl-hexadecanoyl, anteiso-C17) + fa12coa,Anteiso-C17:0 CoA Anteisoheptadecanoyl-CoA → CoA + 1,2-dianteisoheptadecanoyl-sn-glycerol 3-phosphate (14-methyl-hexadecanoyl, anteiso-C17)  (cytoplasm)
   Genes: WP_000841244.1 or HMPREF1450_RS10260

81. anteisoheptadecanoyl-phosphatidate cytidylyltransferase, EC 2.7.7.41
   CTP + H+ + 1,2-dianteisoheptadecanoyl-sn-glycerol 3-phosphate (14-methyl-hexadecanoyl, anteiso-C17) → CDP-1,2-dianteisoheptadecanoylglycerol (14-methyl-hexadecanoyl, anteiso-C17) + Diphosphate  (cytoplasm)
   Genes: HMPREF1450_RS05810 or WP_000656951.1

82. anteisoheptadecanoyl-CDPdiacylglycerolsn-glycerol-3-phosphate 3-phosphatidyltransferase, EC 2.7.8.5
   CDP-1,2-dianteisoheptadecanoylglycerol (14-methyl-hexadecanoyl, anteiso-C17) + Glycerol 3-phosphate → CMP + H+ + Phosphatidylglycerophosphate (14-methyl-hexadecanoyl, anteiso-C17)  (cytoplasm)
   Genes: WP_001878781.1 or HMPREF1450_RS0102235

83. anteisoheptadecanoyl-Phosphatidylglycerophosphate phosphohydrolase, EC 3.1.3.27
   H2O + Phosphatidylglycerophosphate (14-methyl-hexadecanoyl, anteiso-C17) → Phosphatidylglycerol (14-methyl-hexadecanoyl, anteiso-C17) + phosphate  (cytoplasm)
   Genes: WP_001952643.1 or HMPREF1450_RS02770

84. anteisoheptadecanoyl-CDPdiacylglycerol-serine O-phosphatidyltransferase, EC 2.7.8.8
   CDP-1,2-dianteisoheptadecanoylglycerol (14-methyl-hexadecanoyl, anteiso-C17) + L-serine → CMP + H+ + Phosphatidylserine (14-methyl-hexadecanoyl, anteiso-C17)  (cytoplasm)
   Genes: HMPREF1450_RS08400 or WP_001122222.1

85. anteisoheptadecanoyl-phosphatidylserine decarboxylase, EC 4.1.1.65
   H+ + Phosphatidylserine (14-methyl-hexadecanoyl, anteiso-C17) → CO2 + Phosphatidylethanolamine (14-methyl-hexadecanoyl, anteiso-C17)  (cytoplasm)
   Genes: WP_001951966.1

86. anteisoheptadecanoyl-glycerol-3-phosphate O-acyltransferase, EC 2.3.1.15
   fa12coa,Anteiso-C17:0 CoA Anteisoheptadecanoyl-CoA + Glycerol 3-phosphate → 1-anteisoheptadecanoyl-sn-glycerol 3-phosphate (14-methyl-hexadecanoyl, anteiso-C17) + CoA  (cytoplasm)
   Genes: WP_025448777.1 or (HMPREF1450_RS05885 and HMPREF1450_RS03990)

87. N-Acyl-L-amino-acid amidohydrolase
   N-Acyl-L-amino acid + H2O ⇌ R total + H+ + L-2-Amino acid  (cytoplasm)
   Genes: WP_001952880.1

88. 6-carboxyhexanoate-CoA ligase, EC 6.2.1.14
   ATP + CoA + Pimelate → AMP + Pimeloyl-CoA + Diphosphate  (cytoplasm)

89. Choline dehydrogenase (NADP)
   Choline + NADP+ ⇌ betaine aldehyde + H+ + NADPH  (cytoplasm)
   Genes: HMPREF1450_RS07255 or HMPREF1450_RS10015

90. diacylglycerol kinase (n-C12:0), EC 2.7.1.107
   1,2-Diacyl-sn-glycerol (didodecanoyl, n-C12:0) + ATP → ADP + H+ + 1,2-didodecanoyl-sn-glycerol 3-phosphate  (cytoplasm)
   Genes: WP_001279217.1 or HMPREF1450_RS03235

91. CDP-diacylglycerol synthetase (n-C12:0), EC 2.7.7.41
   CTP + H+ + 1,2-didodecanoyl-sn-glycerol 3-phosphate → CDP-1,2-didodecanoylglycerol + Diphosphate  (cytoplasm)
   Genes: HMPREF1450_RS05810 or WP_000656951.1

92. CDP-Diacylglycerol pyrophostatase (n-C12:0), EC 3.6.1.26
   CDP-1,2-didodecanoylglycerol + H2O → CMP + 2 H+ + 1,2-didodecanoyl-sn-glycerol 3-phosphate  (cytoplasm)
   Genes: HMPREF1450_RS09215

93. Phosphatidylglycerol synthase (n-C12:0), EC 2.7.8.5
   CDP-1,2-didodecanoylglycerol + Glycerol 3-phosphate → CMP + H+ + Phosphatidylglycerophosphate (didodecanoyl, n-C12:0)  (cytoplasm)
   Genes: HMPREF1450_RS0102235 or WP_001878781.1

94. phosphatidylglycerol phosphate phosphatase (n-C14:0), EC 3.1.3.27
   H2O + Phosphatidylglycerophosphate (didodecanoyl, n-C12:0) → Phosphatidylglycerol (didodecanoyl, n-C12:0) + phosphate  (cytoplasm)
   Genes: HMPREF1450_RS02770 or WP_001952643.1

95. Phosphatidylserine syntase (n-C12:0), EC 2.7.8.8
   CDP-1,2-didodecanoylglycerol + L-serine → CMP + H+ + phosphatidylserine (didodecanoyl, n-C12:0)  (cytoplasm)
   Genes: WP_001122222.1 or HMPREF1450_RS08400

96. Phosphatidylserine decarboxylase (n-C12:0), EC 4.1.1.65
   H+ + phosphatidylserine (didodecanoyl, n-C12:0) → CO2 + phosphatidylethanolamine (didodecanoyl, n-C12:0)  (cytoplasm)
   Genes: WP_001951966.1

97. diacylglycerol kinase (n-C14:0), EC 2.7.1.107
   1,2-Diacyl-sn-glycerol (ditetradecanoyl, n-C14:0) + ATP → ADP + H+ + 1,2-ditetradecanoyl-sn-glycerol 3-phosphate  (cytoplasm)
   Genes: HMPREF1450_RS03235 or WP_001279217.1

98. diacylglycerol kinase (n-C14:1), EC 2.7.1.107
   1,2-Diacyl-sn-glycerol (ditetradec-7-enoyl, n-C14:1) + ATP → ADP + H+ + 1,2-ditetradec-7-enoyl-sn-glycerol 3-phosphate  (cytoplasm)
   Genes: HMPREF1450_RS03235 or WP_001279217.1

99. CDP-diacylglycerol synthetase (n-C14:1), EC 2.7.7.41
   CTP + H+ + 1,2-ditetradec-7-enoyl-sn-glycerol 3-phosphate → CDP-1,2-ditetradec-7-enoylglycerol + Diphosphate  (cytoplasm)
   Genes: WP_000656951.1 or HMPREF1450_RS05810

100. CDP-Diacylglycerol pyrophostatase (n-C14:1), EC 3.6.1.26
   CDP-1,2-ditetradec-7-enoylglycerol + H2O → CMP + 2 H+ + 1,2-ditetradec-7-enoyl-sn-glycerol 3-phosphate  (cytoplasm)
   Genes: HMPREF1450_RS09215

101. Phosphatidylglycerol synthase (n-C14:1), EC 2.7.8.5
   CDP-1,2-ditetradec-7-enoylglycerol + Glycerol 3-phosphate → CMP + H+ + Phosphatidylglycerophosphate (ditetradec-7-enoyl, n-C14:1)  (cytoplasm)
   Genes: WP_001878781.1 or HMPREF1450_RS0102235

102. phosphatidylglycerol phosphate phosphatase (n-C14:1), EC 3.1.3.27
   H2O + Phosphatidylglycerophosphate (ditetradec-7-enoyl, n-C14:1) → Phosphatidylglycerol (ditetradec-7-enoyl, n-C14:1) + phosphate  (cytoplasm)
   Genes: WP_001952643.1 or HMPREF1450_RS02770

103. Phosphatidylserine syntase (n-C14:1), EC 2.7.8.8
   CDP-1,2-ditetradec-7-enoylglycerol + L-serine → CMP + H+ + phosphatidylserine (ditetradec-7-enoyl, n-C14:1)  (cytoplasm)
   Genes: WP_001122222.1 or HMPREF1450_RS08400

104. Phosphatidylserine decarboxylase (n-C14:1), EC 4.1.1.65
   H+ + phosphatidylserine (ditetradec-7-enoyl, n-C14:1) → CO2 + phosphatidylethanolamine (ditetradec-7-enoyl, n-C14:1)  (cytoplasm)
   Genes: WP_001951966.1

105. diacylglycerol kinase (n-C16:0), EC 2.7.1.107
   1,2-Diacyl-sn-glycerol (dihexadecanoyl, n-C16:0) + ATP → ADP + H+ + 1,2-dihexadecanoyl-sn-glycerol 3-phosphate  (cytoplasm)
   Genes: WP_001279217.1 or HMPREF1450_RS03235

106. diacylglycerol kinase (n-C16:1), EC 2.7.1.107
   1,2-Diacyl-sn-glycerol (dihexadec-9-enoyl, n-C16:1) + ATP → ADP + H+ + 1,2-dihexadec-9-enoyl-sn-glycerol 3-phosphate  (cytoplasm)
   Genes: WP_001279217.1 or HMPREF1450_RS03235

107. CDP-diacylglycerol synthetase (n-C16:1), EC 2.7.7.41
   CTP + H+ + 1,2-dihexadec-9-enoyl-sn-glycerol 3-phosphate → CDP-1,2-dihexadec-9-enoylglycerol + Diphosphate  (cytoplasm)
   Genes: WP_000656951.1 or HMPREF1450_RS05810

108. CDP-Diacylglycerol pyrophostatase (n-C16:1), EC 3.6.1.26
   CDP-1,2-dihexadec-9-enoylglycerol + H2O → CMP + 2 H+ + 1,2-dihexadec-9-enoyl-sn-glycerol 3-phosphate  (cytoplasm)
   Genes: HMPREF1450_RS09215

109. Phosphatidylglycerol synthase (n-C16:1), EC 2.7.8.5
   CDP-1,2-dihexadec-9-enoylglycerol + Glycerol 3-phosphate → CMP + H+ + Phosphatidylglycerophosphate (dihexadec-9-enoyl, n-C16:1)  (cytoplasm)
   Genes: WP_001878781.1 or HMPREF1450_RS0102235

110. phosphatidylglycerol phosphate phosphatase (n-C16:1), EC 3.1.3.27
   H2O + Phosphatidylglycerophosphate (dihexadec-9-enoyl, n-C16:1) → Phosphatidylglycerol (dihexadec-9-enoyl, n-C16:1) + phosphate  (cytoplasm)
   Genes: WP_001952643.1 or HMPREF1450_RS02770

111. Phosphatidylserine syntase (n-C16:1), EC 2.7.8.8
   CDP-1,2-dihexadec-9-enoylglycerol + L-serine → CMP + H+ + phosphatidylserine (dihexadec-9-enoyl, n-C16:1)  (cytoplasm)
   Genes: HMPREF1450_RS08400 or WP_001122222.1

112. Phosphatidylserine decarboxylase (n-C16:1), EC 4.1.1.65
   H+ + phosphatidylserine (dihexadec-9-enoyl, n-C16:1) → CO2 + phosphatidylethanolamine (dihexadec-9enoyl, n-C16:1)  (cytoplasm)
   Genes: WP_001951966.1

113. diacylglycerol kinase (n-C18:0), EC 2.7.1.107
   1,2-Diacyl-sn-glycerol (dioctadecanoyl, n-C18:0) + ATP → ADP + H+ + 1,2-dioctadecanoyl-sn-glycerol 3-phosphate  (cytoplasm)
   Genes: HMPREF1450_RS03235 or WP_001279217.1

114. diacylglycerol kinase (n-C18:1), EC 2.7.1.107
   1,2-Diacyl-sn-glycerol (dioctadec-11-enoyl, n-C18:1) + ATP → ADP + H+ + 1,2-dioctadec-11-enoyl-sn-glycerol 3-phosphate  (cytoplasm)
   Genes: HMPREF1450_RS03235 or WP_001279217.1

115. CDP-diacylglycerol synthetase (n-C18:1), EC 2.7.7.41
   CTP + H+ + 1,2-dioctadec-11-enoyl-sn-glycerol 3-phosphate → CDP-1,2-dioctadec-11-enoylglycerol + Diphosphate  (cytoplasm)
   Genes: WP_000656951.1 or HMPREF1450_RS05810

116. CDP-Diacylglycerol pyrophostatase (n-C18:1), EC 3.6.1.26
   CDP-1,2-dioctadec-11-enoylglycerol + H2O → CMP + 2 H+ + 1,2-dioctadec-11-enoyl-sn-glycerol 3-phosphate  (cytoplasm)
   Genes: HMPREF1450_RS09215

117. Phosphatidylglycerol synthase (n-C18:1), EC 2.7.8.5
   CDP-1,2-dioctadec-11-enoylglycerol + Glycerol 3-phosphate → CMP + H+ + Phosphatidylglycerophosphate (dioctadec-11-enoyl, n-C18:1)  (cytoplasm)
   Genes: HMPREF1450_RS0102235 or WP_001878781.1

118. phosphatidylglycerol phosphate phosphatase (n-C18:1), EC 3.1.3.27
   H2O + Phosphatidylglycerophosphate (dioctadec-11-enoyl, n-C18:1) → Phosphatidylglycerol (dioctadec-11-enoyl, n-C18:1) + phosphate  (cytoplasm)
   Genes: HMPREF1450_RS02770 or WP_001952643.1

119. Phosphatidylserine syntase (n-C18:1), EC 2.7.8.8
   CDP-1,2-dioctadec-11-enoylglycerol + L-serine → CMP + H+ + phosphatidylserine (dioctadec-11-enoyl, n-C18:1)  (cytoplasm)
   Genes: WP_001122222.1 or HMPREF1450_RS08400

120. Phosphatidylserine decarboxylase (n-C18:1), EC 4.1.1.65
   H+ + phosphatidylserine (dioctadec-11-enoyl, n-C18:1) → CO2 + phosphatidylethanolamine (dioctadec-11-enoyl, n-C18:1)  (cytoplasm)
   Genes: WP_001951966.1

121. Ethanolamine-Phosphate Cytidylyltransferase, EC 2.7.7.14
   (2-Aminoethyl)phosphonate + CTP + H+ → CMP-2-aminoethylphosphonate + Diphosphate  (cytoplasm)
   Genes: HMPREF1450_RS05100

122. glycerol-3-phosphate acyltransferase (C12:0), EC 2.3.1.15
   Dodecanoyl-ACP (n-C12:0ACP) + Glycerol 3-phosphate → 1-acyl-sn-glycerol 3-phosphate(2-) + acyl carrier protein  (cytoplasm)
   Genes: WP_025448777.1 or (HMPREF1450_RS05885 and HMPREF1450_RS03990)

123. 1-tetradecanoyl-sn-glycerol 3-phosphate O-acyltransferase (n-C12:0), EC 2.3.1.51
   1-acyl-sn-glycerol 3-phosphate(2-) + Dodecanoyl-ACP (n-C12:0ACP) → acyl carrier protein + 1,2-didodecanoyl-sn-glycerol 3-phosphate  (cytoplasm)
   Genes: WP_000841244.1 or HMPREF1450_RS10260

124. glycerol-3-phosphate acyltransferase (C14:0), EC 2.3.1.15
   Glycerol 3-phosphate + Myristoyl-ACP (n-C14:0ACP) → 1-tetradecanoyl-sn-glycerol 3-phosphate + acyl carrier protein  (cytoplasm)
   Genes: WP_025448777.1 or (HMPREF1450_RS05885 and HMPREF1450_RS03990)

125. 1-tetradecanoyl-sn-glycerol 3-phosphate O-acyltransferase (n-C14:0), EC 2.3.1.51
   1-tetradecanoyl-sn-glycerol 3-phosphate + Myristoyl-ACP (n-C14:0ACP) → acyl carrier protein + 1,2-ditetradecanoyl-sn-glycerol 3-phosphate  (cytoplasm)
   Genes: HMPREF1450_RS10260 or WP_000841244.1

126. glycerol-3-phosphate acyltransferase (C14:1), EC 2.3.1.15
   Glycerol 3-phosphate + cis-tetradec-7-enoyl-[acyl-carrier protein] (n-C14:1) → 1-tetradec-7-enoyl-sn-glycerol 3-phosphate + acyl carrier protein  (cytoplasm)
   Genes: WP_025448777.1 or (HMPREF1450_RS05885 and HMPREF1450_RS03990)

127. 1-tetradec-7-enoyl-sn-glycerol 3-phosphate O-acyltransferase (n-C14:1), EC 2.3.1.51
   1-tetradec-7-enoyl-sn-glycerol 3-phosphate + cis-tetradec-7-enoyl-[acyl-carrier protein] (n-C14:1) → acyl carrier protein + 1,2-ditetradec-7-enoyl-sn-glycerol 3-phosphate  (cytoplasm)
   Genes: WP_000841244.1 or HMPREF1450_RS10260

128. glycerol-3-phosphate acyltransferase (C16:0), EC 2.3.1.15
   Glycerol 3-phosphate + Palmitoyl-ACP (n-C16:0ACP) → 1-hexadecanoyl-sn-glycerol 3-phosphate + acyl carrier protein  (cytoplasm)
   Genes: WP_025448777.1 or (HMPREF1450_RS03990 and HMPREF1450_RS05885)

129. 1-hexadecanoyl-sn-glycerol 3-phosphate O-acyltransferase (n-C16:0), EC 2.3.1.51
   1-hexadecanoyl-sn-glycerol 3-phosphate + Palmitoyl-ACP (n-C16:0ACP) → acyl carrier protein + 1,2-dihexadecanoyl-sn-glycerol 3-phosphate  (cytoplasm)
   Genes: WP_000841244.1 or HMPREF1450_RS10260

130. glycerol-3-phosphate acyltransferase (C16:1), EC 2.3.1.15
   Glycerol 3-phosphate + cis-hexadec-9-enoyl-[acyl-carrier protein] (n-C16:1) → 1-hexadec-9-enoyl-sn-glycerol 3-phosphate + acyl carrier protein  (cytoplasm)
   Genes: WP_025448777.1 or (HMPREF1450_RS03990 and HMPREF1450_RS05885)

131. 1-hexadec-7-enoyl-sn-glycerol 3-phosphate O-acyltransferase (n-C16:1), EC 2.3.1.51
   1-hexadec-9-enoyl-sn-glycerol 3-phosphate + cis-hexadec-9-enoyl-[acyl-carrier protein] (n-C16:1) → acyl carrier protein + 1,2-dihexadec-9-enoyl-sn-glycerol 3-phosphate  (cytoplasm)
   Genes: HMPREF1450_RS10260 or WP_000841244.1

132. glycerol-3-phosphate acyltransferase (C18:0), EC 2.3.1.15
   Glycerol 3-phosphate + Octadecanoyl-ACP (n-C18:0ACP) → 1-octadecanoyl-sn-glycerol 3-phosphate + acyl carrier protein  (cytoplasm)
   Genes: WP_025448777.1 or (HMPREF1450_RS03990 and HMPREF1450_RS05885)

133. 1-octadecanoyl-sn-glycerol 3-phosphate O-acyltransferase (n-C18:0), EC 2.3.1.51
   1-octadecanoyl-sn-glycerol 3-phosphate + Octadecanoyl-ACP (n-C18:0ACP) → acyl carrier protein + 1,2-dioctadecanoyl-sn-glycerol 3-phosphate  (cytoplasm)
   Genes: HMPREF1450_RS10260 or WP_000841244.1

134. glycerol-3-phosphate acyltransferase (C18:1), EC 2.3.1.15
   Glycerol 3-phosphate + cis-octadec-11-enoyl-[acyl-carrier protein] (n-C18:1) → 1-octadec-11-enoyl-sn-glycerol 3-phosphate + acyl carrier protein  (cytoplasm)
   Genes: WP_025448777.1 or (HMPREF1450_RS03990 and HMPREF1450_RS05885)

135. 1-octadec-7-enoyl-sn-glycerol 3-phosphate O-acyltransferase (n-C18:1), EC 2.3.1.51
   1-octadec-11-enoyl-sn-glycerol 3-phosphate + cis-octadec-11-enoyl-[acyl-carrier protein] (n-C18:1) → acyl carrier protein + 1,2-dioctadec-11-enoyl-sn-glycerol 3-phosphate  (cytoplasm)
   Genes: WP_000841244.1 or HMPREF1450_RS10260

136. Glycerol-3-Phosphate Dehydrogenase (NAD), EC 1.1.1.94
   Glycerol 3-phosphate + NAD+ ⇌ Dihydroxyacetone phosphate + H+ + NADH  (cytoplasm)
   Genes: HMPREF1450_RS04175 or HMPREF1450_RS04175

137. glycerol-3-phosphate dehydrogenase (NADP), EC 1.1.1.94
   Glycerol 3-phosphate + NADP+ → Dihydroxyacetone phosphate + H+ + NADPH  (cytoplasm)
   Genes: HMPREF1450_RS04175 or HMPREF1450_RS04175

138. Phosphatidylcholine:Sterol O-Acyltransferase, EC 2.3.1.43
   cholesterol + Phosphatidylcholine → lysophosphatidylcholine + cholesterol ester  (cytoplasm)
   Genes: HMPREF1450_RS09860

139. Lysolecithin 2,3-acylmutase
   2-Acyl-Sn-Glycero-3-Phosphocholine ⇌ lysophosphatidylcholine  (cytoplasm)
   Genes: HMPREF1450_RS05400 or WP_001952720.1 or HMPREF1450_RS04545

140. anteisoheptadecanoyl-Diacylglycerol kinase, EC 2.7.1.107
   1,2-Dianteisoheptadecanoyl-sn-glycerol + ATP → ADP + H+ + 1,2-dianteisoheptadecanoyl-sn-glycerol 3-phosphate (14-methyl-hexadecanoyl, anteiso-C17)  (cytoplasm)
   Genes: HMPREF1450_RS03235 or WP_001279217.1

141. anteisopentadecanoyl-Diacylglycerol kinase, EC 2.7.1.107
   1,2-Dianteisopentadecanoyl-sn-glycerol + ATP → ADP + H+ + 1,2-dianteisopentadecanoyl-sn-glycerol 3-phosphate (12-methyl-tetradecanoyl, anteiso-C15)  (cytoplasm)
   Genes: WP_001279217.1 or HMPREF1450_RS03235

142. isoheptadecanoyl-Diacylglycerol kinase, EC 2.7.1.107
   1,2-Diisoheptadecanoyl-sn-glycerol + ATP → ADP + H+ + 1,2-diisoheptadecanoyl-sn-glycerol 3-phosphate (15-methyl-hexadecanoyl, iso-C17)  (cytoplasm)
   Genes: WP_001279217.1 or HMPREF1450_RS03235

143. isohexadecanoyl-Diacylglycerol kinase, EC 2.7.1.107
   1,2-Diisohexadecanoyl-sn-glycerol + ATP → ADP + H+ + 1,2-diisohexadecanoyl-sn-glycerol 3-phosphate (14-methyl-pentadecanoyl, iso-C16)  (cytoplasm)
   Genes: WP_001279217.1 or HMPREF1450_RS03235

144. isopentadecanoyl-Diacylglycerol kinase, EC 2.7.1.107
   1,2-Diisopentadecanoyl-sn-glycerol + ATP → ADP + H+ + 1,2-diisopentadecanoyl-sn-glycerol 3-phosphate (13-methyl-tetradecanoyl, iso-C15)  (cytoplasm)
   Genes: HMPREF1450_RS03235 or WP_001279217.1

145. isotetradecanoyl-Diacylglycerol kinase, EC 2.7.1.107
   1,2-Diisotetradecanoyl-sn-glycerol + ATP → ADP + H+ + 1,2-diisotetradecanoyl-sn-glycerol 3-phosphate (12-methyl-tridecanoyl, iso-C14)  (cytoplasm)
   Genes: WP_001279217.1 or HMPREF1450_RS03235

146. CTP:N-methylethanolamine-phosphate cytidylyltransferase
   N-methylethanolaminium phosphate(1-) + CTP + H+ ⇌ CDP-N-methylethanolamine + Diphosphate  (cytoplasm)
   Genes: HMPREF1450_RS08145

147. Phosphoethanolamine Cytidyltransferase, EC 2.7.7.14
   CTP + O-phosphonatoethanaminium(1-) + H+ → CDP-ethanolamine(1-) + Diphosphate  (cytoplasm)
   Genes: HMPREF1450_RS05100

148. Alkyl Acylglycerol Phosphoethanolamine Transferase
   1-alkyl 2-acylglycerol + CDP-ethanolamine(1-) + H+ → 1-alkyl 2-acylglycerol 3-phosphoethanolamine + CMP + H2O  (cytoplasm)
   Genes: WP_000967151.1 or HMPREF1450_RS07860

Subsystem: Glycerophospholipid metabolism